iRHx_sap_KO_pdh.smbl (St659/SodalisFBAEvolution): Methionine Metabolism
Organism: an organism or community that the file does not name
8 reactions.
The model file names no subsystems; reactions are grouped by the subsystem or pathway that their identifiers have in BiGG, VMH, KEGG or MetaCyc, so a group may be only a fragment of its pathway.

- S-Adenosyl-L-homocysteine + H2O → Adenine + S-Ribosyl-L-homocysteine in the cytosol. S-adenosylhomocysteine nucleosidase (EC 3.2.2.9), no gene assigned. Rhea http://identifiers.org/rhea/17808.
- S-Ribosyl-L-homocysteine → 4,5-dihydroxy-2,3-pentanedione + L-Homocysteine in the cytosol. S-ribosylhomocysteine cleavage enzyme (EC 4.4.1.21), no gene assigned. Rhea http://identifiers.org/rhea/17753.
- 5-Methyltetrahydrofolate + L-Homocysteine → H+ + L-Methionine + 5,6,7,8-Tetrahydrofolate in the cytosol. Methionine synthase (EC 2.1.1.13), no gene assigned. Rhea http://identifiers.org/rhea/11173.
- ATP C10H12N5O13P3 + H2O + L-Methionine → S-Adenosyl-L-methionine + Phosphate + Diphosphate in the cytosol. Methionine adenosyltransferase (EC 2.5.1.6), no gene assigned. Rhea http://identifiers.org/rhea/21082.
- L-Homoserine + Succinyl-CoA → CoA + O-Succinyl-L-homoserine in the cytosol. Homoserine O-succinyltransferase (EC 2.3.1.46), no gene assigned. Rhea http://identifiers.org/rhea/22011.
- L-Cysteine + O-Succinyl-L-homoserine → L-Cystathionine + H+ + Succinate in the cytosol. O-succinylhomoserine lyase (L-cysteine) (EC 2.5.1.48), no gene assigned. Rhea http://identifiers.org/rhea/20399.
- L-Cystathionine + H2O → L-Homocysteine + Ammonium + Pyruvate in the cytosol. Cystathionine b-lyase (EC 4.4.1.8), no gene assigned. Rhea http://identifiers.org/rhea/13968.
- L-Methionine Sulfoxide + Reduced thioredoxin → H2O + L-Methionine + Oxidized thioredoxin in the cytosol. L-methionine-S-oxide reductase (EC 1.8.4.13, 1.8.4.14), no gene assigned.